Thiomicrospira denitrificans ATCC 33889 SEED model (ModelSEED/ProjectNotebooks): Threonine and Homoserine Biosynthesis
Organism: Sulfurimonas denitrificans DSM 1251
4 reactions and 4 genes.

- ATP + L-Aspartate + H+ <=> ADP + 4-Phospho-L-aspartate in the cytosol. ATP:L-aspartate 4-phosphotransferase (EC 2.7.2.4), encoded by peg.1178.
- NADPH + 4-Phospho-L-aspartate => NADP + Phosphate + L-Aspartate4-semialdehyde in the cytosol. L-Aspartate-4-semialdehyde:NADP+ oxidoreductase (phosphorylating) (EC 1.2.1.11), encoded by peg.1997.
- NAD + L-Homoserine <=> NADH + H+ + L-Aspartate4-semialdehyde in the cytosol. L-Homoserine:NAD+ oxidoreductase (EC 1.1.1.3), encoded by peg.319.
- H2O + O-Phospho-L-homoserine => Phosphate + H+ + L-Threonine in the cytosol. O-Phospho-L-homoserine phospho-lyase (adding water) (EC 4.2.3.1), encoded by peg.1028.